Porphyrin and chlorophyll metabolism in Sphaerochaeta pleomorpha (strain ATCC BAA-1885 / DSM 22778 / Grapes)
Subsystem of Path2Models BMID000000141182, a genome-scale metabolic model of Sphaerochaeta pleomorpha (strain ATCC BAA-1885 / DSM 22778 / Grapes). It holds 13 reactions and 8 genes.
The model assigns no subsystems; reactions are grouped by the KEGG pathway of their KEGG reaction, so a group may be only a fragment of its pathway. Arrows are two-way because the pipeline did not curate directions.

1. Fe(II):oxygen oxidoreductase (MNXR2250_i), EC 1.16.3.1
   4 H(+) + 4 Fe(2+) + dioxygen ⇌ 4 Fe(3+) + 2 H2O  (intracellular)
   Genes: SpiGrapes_2222

2. Uroporphyrinogen-III carboxy-lyase (MNXR5288_i), EC 4.1.1.37
   4 H(+) + uroporphyrinogen III(8-) ⇌ 4 CO(2) + coproporphyrinogen III(4-)  (intracellular)
   Genes: SpiGrapes_0152

3. coproporphyrinogen-III:S-adenosyl-L-methionine oxidoreductase(decarboxylating) (MNXR1273_i), EC 1.3.99.22
   2 CO(2) + 2 5'-deoxyadenosine + protoporphyrinogen(2-) + 2 L-methionine zwitterion ⇌ 2 S-adenosyl-L-methionine + coproporphyrinogen III(4-)  (intracellular)
   Genes: SpiGrapes_0396

4. Coproporphyrinogen:oxygen oxidoreductase(decarboxylating) (MNXR1272_i), EC 1.3.3.3
   2 H(+) + dioxygen + coproporphyrinogen III(4-) ⇌ 2 CO(2) + 2 H2O + protoporphyrinogen(2-)  (intracellular)
   Genes: SpiGrapes_0396

5. Uroporphyrinogen I carboxy-lyase (MNXR5289_i), EC 4.1.1.37
   4 H(+) + uroporphyrinogen I ⇌ 4 CO(2) + coproporphyrinogen I  (intracellular)
   Genes: SpiGrapes_0152

6. L-glutamate:tRNA(Glu) ligase (AMP-forming) (MNXR48752_i), EC 6.1.1.17, 6.1.1.24
   ATP + L-glutamate + tRNA(Glu) ⇌ diphosphate(3-) + AMP + L-glutamyl-tRNA(Glu)  (intracellular)
   Genes: SpiGrapes_3003

7. R05222 (MNXR356_i), EC 2.7.7.62
   H(+) + GTP + adenosylcobinamide phosphate(1-) ⇌ diphosphate(3-) + adenosylcobinamide-GDP  (intracellular)
   Genes: SpiGrapes_1138

8. R05223 (MNXR496_i), EC 2.7.8.26
   H(+) + GMP(3-) + adenosylcobalamin ⇌ adenosylcobinamide-GDP + alpha-ribazole  (intracellular)
   Genes: SpiGrapes_1137

9. ATP:cob(I)yrinic acid-a,c-diamide Cobeta-adenosyltransferase (MNXR55175_i), EC 2.5.1.17
   H(+) + ATP + Cob(I)yrinate a,c diamide ⇌ adenosylcob(III)yrinate a,c-diamide + triphosphate(4-)  (intracellular)
   Genes: SpiGrapes_2996

10. ATP:cobinamide Cobeta-adenosyltransferase (MNXR1053_i), EC 2.5.1.17
   H(+) + cob(I)inamide + ATP ⇌ triphosphate(4-) + adenosylcobinamide  (intracellular)
   Genes: SpiGrapes_2996

11. R05221 (MNXR495_i), EC 2.7.1.156
   H(+) + ADP + adenosylcobinamide phosphate(1-) ⇌ ATP + adenosylcobinamide  (intracellular)
   Genes: SpiGrapes_1138

12. R06558 (MNXR60183_i), EC 2.7.1.156
   H(+) + GTP + adenosylcobinamide ⇌ H(+) + GDP(2-) + adenosylcobinamide phosphate(1-)  (intracellular)
   Genes: SpiGrapes_1138

13. Nicotinate-nucleotide:dimethylbenzimidazole phospho-D-ribosyltransferase (MNXR3837_i), EC 2.4.2.21
   H(+) + alpha-ribazole 5'-phosphate(2-) + nicotinate ⇌ 5,6-dimethylbenzimidazole + nicotinate beta-D-ribonucleotide  (intracellular)
   Genes: SpiGrapes_1140